One subsystem of 1958820.0 (lanl/friendlyNets), a genome-scale metabolic model of Bacteroidales bacterium Phil12: 3 reactions and 3 genes.
The model file names no subsystems; reactions are grouped by the subsystem or pathway that their identifiers have in BiGG, VMH, KEGG or MetaCyc, so a group may be only a fragment of its pathway.

reaction | equation | compartment | EC | gene rule | PMID
RXN-11481 | 3-hydroxypimeloyl-ACP-methyl-esters => Enoylpimeloyl-ACP-methyl-esters + H2O | cytosol | 4.2.1.59 | MDA3822730.1 or MDA3821339.1 | -
3-oxo-glutaryl-[acp] methyl ester synthase | Malonyl-acp-methyl-ester + Malonyl-acyl-carrierprotein- <=> 3-Ketoglutaryl-ACP-methyl-ester + CO2 + ACP | cytosol | - | MDA3823424.1 | -
RXN-11477 | 3-Hydroxyglutaryl-ACP-methyl-ester => Enoylglutaryl-ACP-methyl-esters + H2O | cytosol | 4.2.1.59 | MDA3822730.1 or MDA3821339.1 | -

Genes: MDA3822730.1, MDA3821339.1, MDA3823424.1

Subsystem: biotin biosynthesis I